One subsystem of Marvinbryantia formatexigens I-52, DSM 14469 (opencobra/cobratoolbox), a genome-scale metabolic model of Marvinbryantia formatexigens: 18 reactions and 21 genes.

- ATP + 2-deoxy-D-ribose → 2-deoxy-D-ribose 5-phosphate(2-) + ADP + H+ in the cytosol. Deoxyribokinase (EC 2.7.1.15), encoded by 478749.5.peg.1171.
- 2-deoxy-D-ribose 5-phosphate(2-) ⇌ acetaldehyde + Glyceraldehyde 3-phosphate in the cytosol. 2-Deoxy-D-ribose-5-phosphate acetaldehyde-lyase, encoded by 478749.5.peg.3059.
- alpha-D-Ribose 5-phosphate + D-xylulose 5-phosphate(2-) ⇌ Glyceraldehyde 3-phosphate + Sedoheptulose 7-phosphate in the cytosol. Transketolase (EC 2.2.1.1), encoded by 478749.5.peg.4060 and 478749.5.peg.4061.
- D-Erythrose 4-phosphate + D-xylulose 5-phosphate(2-) ⇌ D-Fructose 6-phosphate + Glyceraldehyde 3-phosphate in the cytosol. Transketolase (EC 2.2.1.1), encoded by 478749.5.peg.4060 and 478749.5.peg.4061.
- ATP + Sedoheptulose 7-phosphate → ADP + H+ + Sedoheptulose 1,7-bisphosphate in the cytosol. ATPSedoheptulose 7-phosphate 1-phosphotransferase (EC 2.7.1, 2.7.1.11), encoded by 478749.5.peg.1572 or 478749.5.peg.2467 or 478749.5.peg.2536 or 478749.5.peg.4056.
- Sedoheptulose 1,7-bisphosphate ⇌ Dihydroxyacetone phosphate + D-Erythrose 4-phosphate in the cytosol. Sedoheptulose 1,7-bisphosphate D-glyceraldehyde-3-phosphate-lyase (EC 4.1.2, 4.1.2.13), encoded by 478749.5.peg.1172 or 478749.5.peg.2466 or 478749.5.peg.704.
- 2-Deoxy-D-ribose 1-phosphate ⇌ 2-deoxy-D-ribose 5-phosphate(2-) in the cytosol. 2-Deoxy-D-Ribose 1-Phosphate 1, 5-Phosphomutase Ec:5.4.2.7, encoded by 478749.5.peg.3057.
- 2-Dehydro-3-deoxy-D-gluconate 6-phosphate → Glyceraldehyde 3-phosphate + pyruvate in the cytosol. 2-dehydro-3-deoxy-phosphogluconate aldolase (EC 4.1.2.14, 4.1.2.55), no gene assigned.
- D-gluconate → 2-Dehydro-3-deoxy-D-gluconate + H2O in the cytosol. Gluconate dehydratase, encoded by 478749.5.peg.844.
- 6-phospho-D-glucono-1,5-lactone + H2O → 6-Phospho-D-gluconate + H+ in the cytosol. 6-Phosphogluconolactonase (EC 3.1.1.31), encoded by 478749.5.peg.1285.
- alpha-D-Ribose 1-phosphate ⇌ alpha-D-Ribose 5-phosphate in the cytosol. Phosphopentomutase (EC 5.4.2, 5.4.2.2, 5.4.2.7), encoded by 478749.5.peg.3057.
- ATP + alpha-D-Ribose 5-phosphate ⇌ AMP + H+ + 5-Phospho-alpha-D-ribose 1-diphosphate in the cytosol. Phosphoribosylpyrophosphate Synthetase (EC 2.7.6.1), encoded by 478749.5.peg.1213 or 478749.5.peg.252.
- alpha-D-Ribose 5-phosphate ⇌ D-ribulose 5-phosphate(2-) in the cytosol. Ribose-5-Phosphate Isomerase (EC 5.3.1.6), encoded by 478749.5.peg.3044.
- D-ribulose 5-phosphate(2-) ⇌ D-xylulose 5-phosphate(2-) in the cytosol. Ribulose 5-Phosphate 3-Epimerase (EC 5.1.3.1), encoded by 478749.5.peg.2567.
- ATP + D-ribose → ADP + H+ + alpha-D-Ribose 5-phosphate in the cytosol. Ribokinase (EC 2.7.1.15), encoded by 478749.5.peg.1171.
- ATP + D-ribulose → ADP + H+ + D-ribulose 5-phosphate(2-) in the cytosol. D-Ribulokinase, encoded by 478749.5.peg.2800.
- ATP + L-Ribulose → ADP + H+ + L-Ribulose 5-phosphate in the cytosol. L-ribulokinase (L-ribulose) (EC 2.7.1.16), encoded by 478749.5.peg.2800.
- ATP + D-xylulose → ADP + H+ + D-xylulose 5-phosphate(2-) in the cytosol. Xylulokinase (EC 2.7.1.17), encoded by 478749.5.peg.2026 or 478749.5.peg.89.

Genes: 478749.5.peg.1171, 478749.5.peg.3059, 478749.5.peg.1172, 478749.5.peg.2466, 478749.5.peg.704, 478749.5.peg.844, 478749.5.peg.1572, 478749.5.peg.2467, 478749.5.peg.2536, 478749.5.peg.4056, 478749.5.peg.1285, 478749.5.peg.3057, 478749.5.peg.1213, 478749.5.peg.252, 478749.5.peg.2800, 478749.5.peg.2567, 478749.5.peg.3044, 478749.5.peg.4060, 478749.5.peg.4061, 478749.5.peg.2026, 478749.5.peg.89

Subsystem: Pentose phosphate pathway